One subsystem of metaCycRxns (SysBioChalmers/RAVEN), a genome-scale metabolic model of an organism or community that the file does not name: 6 reactions.

reaction | equation | compartment | EC | gene rule | PMID
(3R)-3-hydroxydecanoyl-[acyl-carrier protein] hydro-lyase | (R)-3-Hydroxydecanoyl-[acyl-carrier protein] → O-(S-2E-decenoylpantetheine-4'-phosphoryl)-L-serine residue + H2O | several | 2.3.1.86, 2.3.1.85, 4.2.1.59 | - | -
FabM | O-(S-2E-decenoylpantetheine-4'-phosphoryl)-L-serine residue ⇌ Cis-delta-3-decenoyl-ACPs | several | 5.3.3.14 | - | -
RXN0-2141 | Cis-delta-3-decenoyl-ACPs + Malonyl-acyl-carrierprotein- + H+ → Acyl carrier protein + CO2 + O-[S-3-oxo-(5Z-dodecenoylpantetheine)-4'-phosphoryl]-L-serine residue | several | 2.3.1.179, 2.3.1.41 | - | 11566998
RXN0-2142 | NADPH + H+ + O-[S-3-oxo-(5Z-dodecenoylpantetheine)-4'-phosphoryl]-L-serine residue → NADP + O-[S-(3R)-hydroxy-(5Z)-dodecenoylpantetheine-4'-phosphoryl]-L-serine residue | several | 1.1.1.100 | - | -
RXN0-2144 | O-[S-(3R)-hydroxy-(5Z)-dodecenoylpantetheine-4'-phosphoryl]-L-serine residue → O-[S-(2E,5Z-dodecadienoylpantetheine)-4'-phosphoryl]-L-serine residue + H2O | several | 4.2.1.59 | - | -
RXN0-2145 | NADH + H+ + O-[S-(2E,5Z-dodecadienoylpantetheine)-4'-phosphoryl]-L-serine residue → Cis-Delta5-dodecenoyl-ACPs + NAD | several | 1.3.1.9 | - | -

Subsystem: (5Z)-dodecenoate biosynthesis I